Path2Models BMID000000141135: Selenocompound metabolism
Organism: Sulcia muelleri (strain GWSS)
2 reactions and 1 gene.
The model assigns no subsystems; reactions are grouped by the KEGG pathway of their KEGG reaction, so a group may be only a fragment of its pathway. Arrows are two-way because the pipeline did not curate directions.

reaction | equation | compartment | EC | gene rule | PMID
MNXR57189_i: L-selenocysteine selenide-lyase (L-alanine-forming) | H(+) + L-alanine zwitterion + an oxidized electron acceptor + hydrogen selenide <=> AH2 + L-selenocysteine zwitterion | intracellular | 4.4.1.16 | SMGWSS_198 | -
MNXR61123_i: Se-methyl-L-selenocysteine methaneselenol-lyase (deaminating; pyruvate-forming) | H2O + Se-methyl-L-selenocysteine zwitterion <=> NH4(+) + pyruvate + methylselenol | intracellular | 4.4.1.16 | SMGWSS_198 | -